One subsystem of 2702.94 (emmamglass/bacterialvaginosis_interactions), a genome-scale metabolic model of Gardnerella vaginalis: 62 reactions and 70 genes.
The model file names no subsystems; reactions are grouped by the subsystem or pathway that their identifiers have in BiGG, VMH, KEGG or MetaCyc, so a group may be only a fragment of its pathway.
Gene identifiers with a prefix, such as fer:FNB15_04195, appear to be sequence matches in KEGG and can belong to other species.

reaction | equation | compartment | EC | gene rule | PMID
Sulfate Adenylyltransferase | PPi + APS => ATP + Sulfate | cytosol | 2.7.7.4 | fer:FNB15_04195 or pmob:HG718_01310 or aol:S58_11700 or cdq:BOQ54_18705 or bra:BRADO1063 | -
Adenylylsulfate Kinase | ATP + APS <=> 3-phosphoadenylylsulfate + ADP + H+ | cytosol | 2.7.1.25 | fer:FNB15_04195 or pmob:HG718_01310 or aol:S58_11700 or cdq:BOQ54_18705 or bra:BRADO1063 | -
Adenylate Cyclase, Nucleus | ATP => cAMP + PPi + H+ | cytosol | 4.6.1.1 | age:AA314_05777 or len:LEP3755_10520 or ter:Tery_3412 or moc:BB934_28650 or rga:RGR602_CH00817 or mmes:MMSR116_21660 or aba:Acid345_2395 or same:SAMCFNEI73_pA0217 or lfs:HFV01_24045 or bbp:BBPR_0227 or sper:EW093_04335 or bof:FQV39_14950 | -
Guanylate Cyclase, Nucleus | GTP => cGMP + PPi + H+ | cytosol | 4.6.1.1, 4.6.1.2 | age:AA314_05777 or len:LEP3755_10520 or ter:Tery_3412 or moc:BB934_28650 or rga:RGR602_CH00817 or mmes:MMSR116_21660 or aba:Acid345_2395 or same:SAMCFNEI73_pA0217 or lfs:HFV01_24045 or bbp:BBPR_0227 or sper:EW093_04335 or bof:FQV39_14950 | -
3.6.4.9-RXN | H2O + ATP => ADP + Phosphate + H+ | cytosol | 3.6.1.15, 3.6.1.3, 3.6.1.5 | cmq:B840_02390 or mana:MAMMFC1_02834 or kqi:F1D05_01590 or btp:D805_1593 | -
1-(5'-Phosphoribosyl)-5-Amino-4-Imidazolecarboxamide:Pyrophosphate Phosphoribosyltransferase | 5-Amino-4-imidazolecarboxyamide + PRPP => AICAR + PPi + H+ | cytosol | 2.4.2.7 | syf:Synpcc7942_2454 or pdo:PSDT_0803 | -
10-Formyltetrahydrofolate:5'-phosphoribosyl-5-amino-4- | 10-Formyltetrahydrofolate + AICAR <=> FAICAR + Tetrahydrofolate | cytosol | 2.1.2.3 | pdo:PSDT_0801 | -
Phosphoribosylglycinamide Formyltransferase | 10-Formyltetrahydrofolate + GAR <=> H+ + Tetrahydrofolate + N-Formyl-GAR | cytosol | 2.1.2.2 | bbf:BBB_1281 | -
Phosphoribosylformylglycinamidine Synthase | H2O + ATP + L-Glutamine + N-Formyl-GAR => 5'-Phosphoribosylformylglycinamidine + ADP + Phosphate + L-Glutamate + H+ | cytosol | 6.3.5.3 | bla:BLA_1140 | -
Phosphoribosylformylglycinamidine Cyclo-Ligase | ATP + 5'-Phosphoribosylformylglycinamidine <=> ADP + Phosphate + H+ + AIR | cytosol | 6.3.3.1 | pdo:PSDT_0607 | -
5-Amino-1-(5-Phospho-D-Ribosyl)Imidazole:Carbon-Dioxide Ligase (Adp-Forming) | AIR + ATP + H2CO3 => 5-phosphoribosyl-5-carboxyaminoimidazole + ADP + Phosphate + 2 H+ | cytosol | 6.3.4.18 | bni:BANAN_02995 | -
IMP 1,2-hydrolase (decyclizing) | FAICAR => IMP + H2O | cytosol | 2.1.2.3, 3.5.4.10 | pdo:PSDT_0801 | -
5'-AMP nucleotidase | H2O + IMP <=> Phosphate + Inosine | cytosol | 3.1.3.5, 3.1.3.99 | bih:BIP78_1623 or bpsc:BBPC_1832 or ibu:IB211_02953c | -
Inosinase | Inosine + H2O <=> HYXN + beta-D-Ribofuranose | cytosol | 3.2.2.1, 3.2.2.2 | csph:CSPHI_09785 or gva:HMPREF0424_0577 or bpsc:BBPC_0569 | -
Hypoxanthine Phosphoribosyltransferase | PRPP + HYXN => PPi + H+ + IMP | cytosol | 2.4.2.8 | bsca:BBSC_0620 | -
IMP dehydrogenase | H2O + NAD + IMP <=> NADH + H+ + XMP | cytosol | 1.1.1.205 | sij:SCIP_0721 or sij:SCIP_0454 or mla:Mlab_1382 | -
Gmp Synthetase | XMP + ATP + NH3 => AMP + GMP + PPi + 3 H+ | cytosol | 6.3.4.1, 6.3.5.2 | sij:SCIP_0558 or bang:BBAG_0182 | -
5'-AMP nucleotidase | H2O + GMP <=> Phosphate + Guanosine | cytosol | 3.1.3.5 | bih:BIP78_1623 or bpsc:BBPC_1832 or ibu:IB211_02953c | -
Guanosine ribohydrolase | Guanosine + H2O <=> Guanine + beta-D-Ribofuranose | cytosol | 3.2.2.1 | csph:CSPHI_09785 or gva:HMPREF0424_0577 or bpsc:BBPC_0569 | -
Diphosphate 5-Phospho-Alpha-D-Ribosyltransferase | PRPP + Guanine => PPi + H+ + GMP | cytosol | 2.4.2.22, 2.4.2.7, 2.4.2.8 | syf:Synpcc7942_2454 or sij:SCIP_0581 or pdo:PSDT_0803 or bsca:BBSC_0620 | -
Guanylate Kinase | ATP + H+ + GMP <=> ADP + GDP | cytosol | 2.7.4.8 | bll:BLJ_1403 | -
Guanine Deaminase | H2O + H+ + Guanine => NH3 + XAN | cytosol | 3.5.4.3 | rru:Rru_A0650 | -
Xmp:Pyrophosphate Phosphoribosyltransferase | XAN + PRPP => PPi + H+ + XMP | cytosol | 2.4.2.22, 2.4.2.8 | sij:SCIP_0581 or bsca:BBSC_0620 | -
GMP synthase | H2O + ATP + L-Glutamine + XMP => PPi + AMP + L-Glutamate + 3 H+ + GMP | cytosol | 6.3.5.2 | sij:SCIP_0558 or bang:BBAG_0182 | -
Xanthosine 5'-Phosphate Phosphohydrolase | H2O + XMP => Phosphate + Xanthosine | cytosol | 3.1.3.5 | bih:BIP78_1623 or bpsc:BBPC_1832 or ibu:IB211_02953c | -
RXN0-363 | Xanthosine + H2O <=> D-Ribose + XAN | cytosol | 3.2.2.1, 3.2.2.8 | csph:CSPHI_09785 or gva:HMPREF0424_0577 or bpsc:BBPC_0569 | -
N-Ribosyladenine Ribohydrolase | Adenosine + H2O <=> Adenine + beta-D-Ribofuranose | cytosol | 3.2.2.1, 3.2.2.7 | csph:CSPHI_09785 or gva:HMPREF0424_0577 or bpsc:BBPC_0569 | -
ADENPRIBOSYLTRAN-RXN | PRPP + Adenine => PPi + AMP + H+ | cytosol | 2.4.2.7, 2.4.2.8 | syf:Synpcc7942_2454 or pdo:PSDT_0803 or bsca:BBSC_0620 | -
Amp Phosphoribohydrolase | H2O + AMP <=> alpha-D-Ribose 5-phosphate + Adenine | cytosol | 3.2.2.4 | phei:NCTC12003_03069 | -
ADENYLOSUCCINATE-SYNTHASE-RXN | GTP + L-Aspartate + IMP => Phosphate + GDP + 2 H+ + Adenylosuccinate | cytosol | 6.3.4.4 | bgx:ESN35_00830 | -
6-N-(1,2-dicarboxyethyl)AMP AMP-lyase | Adenylosuccinate <=> AMP + Fumarate | cytosol | 4.3.2.2 | pdo:PSDT_0450 | -
6-N-(1,2-Dicarboxyethyl)Amp Amp-Lyase | SAICAR <=> Fumarate + AICAR | cytosol | 4.3.2.2 | pdo:PSDT_0450 | -
GTP:pyruvate 2-O-phosphotransferase | GDP + Phosphoenolpyruvate + H+ <=> Pyruvate + GTP | cytosol | 2.7.1.40 | sij:SCIP_0545 | -
dATP:pyruvate O2-phosphotransferase | dGDP + Phosphoenolpyruvate + H+ <=> dGTP + Pyruvate | cytosol | 2.7.1.40 | sij:SCIP_0545 | -
dATP:pyruvate 2-O-phosphotransferase | dADP + Phosphoenolpyruvate + H+ <=> dATP + Pyruvate | cytosol | 2.7.1.40 | sij:SCIP_0545 | -
dGTP triphosphohydrolase | H2O + dGTP <=> Deoxyguanosine + Triphosphate + H+ | cytosol | 3.1.5.1 | pdo:PSDT_0621 | -
2'-Deoxyguanosine 5'-triphosphate diphosphohydrolase | H2O + dGTP => dGMP + PPi + 2 H+ | cytosol | 3.6.1.-, 3.6.1.19 | badl:BADO_0238 or cst:CLOST_0588 | -
2'-Deoxyguanosine 5'-monophosphate phosphohydrolase | H2O + dGMP => Phosphate + Deoxyguanosine | cytosol | 3.1.3.5 | bih:BIP78_1623 or bpsc:BBPC_1832 or ibu:IB211_02953c | -
Dgmp Phosphotransferase | ATP + H+ + dGMP <=> ADP + dGDP | cytosol | 2.7.4.12, 2.7.4.8 | bll:BLJ_1403 | -
2'-Deoxyguanosine 5'-diphosphate:oxidized-thioredoxin | GDP + trdrd <=> H2O + dGDP + trdox | cytosol | 1.17.4.1 | ths:TES1_0017 or bsca:BBSC_0203 or jpo:G7058_09485 or bast:BAST_1383 | -
2'-Deoxyadenosine 5'-diphosphate:oxidized-thioredoxin | ADP + trdrd <=> H2O + dADP + trdox | cytosol | 1.17.4.1 | ths:TES1_0017 or bsca:BBSC_0203 or jpo:G7058_09485 or bast:BAST_1383 | -
Atp:Damp Phosphotransferase | dAMP + ATP + H+ <=> ADP + dADP | cytosol | 2.7.4.11, 2.7.4.3 | bad:BAD_0342 | -
5-carboxyamino-1-(5-phospho-D-ribosyl)imidazole carboxymutase | 5'-Phosphoribosyl-4-carboxy-5-aminoimidazole => 5-phosphoribosyl-5-carboxyaminoimidazole + H+ | cytosol | 5.4.99.18 | badl:BADO_0527 | -
Adp-Ribose Pyrophosphatase | ADPribose + H2O => AMP + 2 H+ + ribose-5-phosphate | cytosol | 3.6.1.-, 3.6.1.13, 3.6.1.21 | cchv:BTM20_10380 | -
Gtp Diphosphokinase | ATP + GTP <=> Guanosine 5'-triphosphate,3'-diphosphate + AMP + 2 H+ | cytosol | 2.7.6.5 | pdo:PSDT_0717 or ssg:Selsp_1574 or lai:LAC30SC_07970 or bbi:BBIF_1205 | -
Guanosine-5'-Triphosphate,3'-Diphosphate Pyrophosphatase | H2O + Guanosine 5'-triphosphate,3'-diphosphate => Guanosine 3',5'-bis(diphosphate) + Phosphate + H+ | cytosol | 3.6.1.11, 3.6.1.40 | gva:HMPREF0424_0667 or bbi:BBIF_0745 | -
Guanosine-3',5'-bis(diphosphate) 3'-pyrophosphohydrolase | H2O + Guanosine 3',5'-bis(diphosphate) => PPi + GDP | cytosol | 3.1.7.2 | bbi:BBIF_1205 | -
Phosphoribosylaminoimidazole-Succinocarboxamide Synthetase | ATP + L-Aspartate + 5'-Phosphoribosyl-4-carboxy-5-aminoimidazole => SAICAR + ADP + Phosphate + 2 H+ | cytosol | 6.3.2.6 | sij:SCIP_0905 | -
APS:ATP adenylyltransferase | ATP + APS => AppppA + Sulfate + H+ | cytosol | 2.7.7.53 | bsca:BBSC_1454 or apb:SAR116_1362 | -
P1,P4-Bis(5'-Adenosyl)-Tetraphosphate Adenylohydrolase | H2O + AppppA <=> ATP + AMP + H+ | cytosol | 3.6.1.17, 3.6.1.61 | ruk:A4V00_00475 or pyw:PYWP30_01139 | -
ADP:ATP adenylyltransferase | ATP + ADP => Phosphate + H+ + AppppA | cytosol | 2.7.7.53 | bsca:BBSC_1454 or apb:SAR116_1362 | -
Adenylokinase | ATP + AMP + H+ <=> 2 ADP | cytosol | 2.7.4.3 | bad:BAD_0342 | -
2'-Deoxyinosine-5'-triphosphate pyrophosphohydrolase | dITP + H2O => dIMP + PPi + 2 H+ | cytosol | 3.6.1.-, 3.6.1.19 | badl:BADO_0238 or cst:CLOST_0588 | -
GTP diphosphohydrolase (diphosphate-forming) | H2O + GTP => PPi + 2 H+ + GMP | cytosol | 3.6.1.19, 3.6.1.8 | badl:BADO_0238 or cst:CLOST_0588 | -
Inosine 5'-triphosphate pyrophosphohydrolase | ITP + H2O => PPi + 2 H+ + IMP | cytosol | 3.6.1.-, 3.6.1.19, 3.6.1.8 | badl:BADO_0238 or cst:CLOST_0588 | -
5'-Nucleotidase | H2O + AMP => Phosphate + Adenosine | cytosol | 3.1.3.5 | bih:BIP78_1623 or bpsc:BBPC_1832 or ibu:IB211_02953c | -
2'-Deoxyadenosine 5'-monophosphate phosphohydrolase | H2O + dAMP => Deoxyadenosine + Phosphate | cytosol | 3.1.3.5 | bih:BIP78_1623 or bpsc:BBPC_1832 or ibu:IB211_02953c | -
P1,P4-Bis(5'-nucleosyl)-tetraphosphate nucleotidohydrolase | XppppX + H2O => H+ + XMP + XTP | cytosol | 3.6.1.17 | ruk:A4V00_00475 or pyw:PYWP30_01139 | -
XTP pyrophosphohydrolase | XTP + H2O => PPi + 2 H+ + XMP | cytosol | 3.6.1.-, 3.6.1.19, 3.6.1.66 | badl:BADO_0238 or cst:CLOST_0588 | -
Bis(5'-Nucleosyl)-Tetraphosphatase (Asymmetrical) | GppppG + H2O => GTP + H+ + GMP | cytosol | 3.6.1.17 | ruk:A4V00_00475 or pyw:PYWP30_01139 | -
Glutamine Ribosylpyrophosphate 5-Phosphate Amidotransferase | H2O + L-Glutamine + PRPP => 5-Phosphoribosylamine + PPi + L-Glutamate + H+ | cytosol | 2.4.2.14 | bgx:ESN35_07780 | -
Phosphoribosylglycinamide Synthetase | ATP + Glycine + 5-Phosphoribosylamine => ADP + Phosphate + H+ + GAR | cytosol | 6.3.4.13 | bado:BBMN23_0561 | -

Genes: fer:FNB15_04195, pmob:HG718_01310, aol:S58_11700, cdq:BOQ54_18705, bra:BRADO1063, sij:SCIP_0558, bang:BBAG_0182, age:AA314_05777, len:LEP3755_10520, ter:Tery_3412, moc:BB934_28650, rga:RGR602_CH00817, mmes:MMSR116_21660, aba:Acid345_2395, same:SAMCFNEI73_pA0217, lfs:HFV01_24045, bbp:BBPR_0227, sper:EW093_04335, bof:FQV39_14950, cmq:B840_02390, mana:MAMMFC1_02834, kqi:F1D05_01590, btp:D805_1593, syf:Synpcc7942_2454, pdo:PSDT_0803, bsca:BBSC_0620, sij:SCIP_0581, sij:SCIP_0545, badl:BADO_0527, ths:TES1_0017, bsca:BBSC_0203, jpo:G7058_09485, bast:BAST_1383, pdo:PSDT_0621, bbf:BBB_1281, bla:BLA_1140, csph:CSPHI_09785, gva:HMPREF0424_0577, bpsc:BBPC_0569, rru:Rru_A0650, cchv:BTM20_10380, pdo:PSDT_0717, ssg:Selsp_1574, lai:LAC30SC_07970, bbi:BBIF_1205, bni:BANAN_02995, pdo:PSDT_0801, sij:SCIP_0905, bsca:BBSC_1454, apb:SAR116_1362, bad:BAD_0342, badl:BADO_0238, cst:CLOST_0588, bih:BIP78_1623, bpsc:BBPC_1832, ibu:IB211_02953c, pdo:PSDT_0450, sij:SCIP_0721, sij:SCIP_0454, mla:Mlab_1382, bll:BLJ_1403, ruk:A4V00_00475, pyw:PYWP30_01139, gva:HMPREF0424_0667, bbi:BBIF_0745, bgx:ESN35_00830, bgx:ESN35_07780, pdo:PSDT_0607, phei:NCTC12003_03069, bado:BBMN23_0561

Subsystem: Purine metabolism